Pathway: Nitrogen cycle - Sediminicurvatus halobius
KEGG pathway shai01310
Organism: Sediminicurvatus halobius (Prokaryotes > Bacteria > other Gammaproteobacteria > Sediminicurvatus)
Derived from the reference map by orthology, which does not show that the pathway is active here.
Class: Pathway map

This map is essentially the same as map00910 Nitrogen metabolism, but an emphasis here is how chemical compounds are transformed as a biogeochemical cycle and how different microorganisms are involved in specific transformation processes represented by KEGG module M numbers. They include: nitrogen fixation of converting atmospheric nitrogen to ammonia by diazotrophs, such as Rhizobium and Klebsiella, nitrification or oxidation of ammonia to nitrite and nitrate by denitrifying bacteria, such as Nitrosospira, denitrification or reduction of nitrate ultimately to molecular nitrogen by denitrifying bacteria, such as Pseudomonas, dissimilatory nitrate reduction from nitrate to ammonia by many bacteria including Enterobacteria, and annamox or anaerobic ammonium oxidation for conversion of nitrite and ammonium ion directly to molecular nitrogen by certain Planctomycetota. In the nitrogen cycle, eukaryotes are involved only in the energy-consuming assimilatory nitrate reduction. More details of organism groups responsible for each transformation step can be viewed from Taxonomy mapping.

Assimilatory nitrate reduction, nitrate => ammonia (module M00531, partly present):
1. Nitrate => Nitrite. Nitrite + Acceptor + H2O <=> Nitrate + Reduced acceptor (R00798, EC 1.7.99.-). Catalysed by nitrate reductase / nitrite oxidoreductase, alpha subunit: LMH63_08640; nitrate reductase / nitrite oxidoreductase, beta subunit: narH (LMH63_08645); nitrate reductase gamma subunit: narI (LMH63_08655).
2. Nitrite => Ammonia. Ammonia + 2 H2O + 6 Oxidized ferredoxin <=> Nitrite + 6 Reduced ferredoxin + 6 H+ (R00790, EC 1.7.7.1). Catalysed by ferredoxin-nitrite reductase: LMH63_01635.

Further reactions:
  Nitrate => Nitrite. Nitrate + Hydroquinone <=> Nitrite + Quinone + H2O (R09497, EC 1.7.5.1). Catalysed by nitrate reductase / nitrite oxidoreductase, alpha subunit: LMH63_08640; nitrate reductase / nitrite oxidoreductase, beta subunit: narH; nitrate reductase gamma subunit: narI.
